Pathway: Metabolic pathways - Rhodococcus pyridinivorans SB3094 (part 4 of 9)
KEGG pathway rpy01100
Organism: Rhodococcus pyridinivorans SB3094 (Prokaryotes > Bacteria > Actinomycetota > Rhodococcus)
Derived from the reference map by orthology, which does not show that the pathway is active here.

## Propanoyl-CoA metabolism, propanoyl-CoA => succinyl-CoA (module M00741, complete in this genome)
1. Propanoyl-CoA <=> (S)-Methylmalonyl-CoA. ATP + Propanoyl-CoA + HCO3- <=> ADP + Orthophosphate + (S)-Methylmalonyl-CoA (R01859, EC 6.4.1.3). Catalysed by acetyl-CoA/propionyl-CoA/long-chain acyl-CoA carboxylase, biotin carboxylase, biotin carboxyl carrier protein: Y013_07795; acetyl-CoA/propionyl-CoA carboxylase carboxyl transferase subunit: Y013_06235; propionyl-CoA/long-chain acyl-CoA carboxylase carboxyl transferase subunit: Y013_07760; acyl-CoA carboxylase epsilon subunit: Y013_07765.
2. (S)-Methylmalonyl-CoA <=> (R)-Methylmalonyl-CoA. (R)-Methylmalonyl-CoA <=> (S)-Methylmalonyl-CoA (R02765, EC 5.1.99.1). Catalysed by methylmalonyl-CoA/ethylmalonyl-CoA epimerase: Y013_00070.
3. (R)-Methylmalonyl-CoA <=> Succinyl-CoA (R00833, EC 5.4.99.2). Catalysed by methylmalonyl-CoA mutase: Y013_02845, Y013_02850.

## Dissimilatory nitrate reduction, nitrate => ammonia (module M00530, complete in this genome)
1. Nitrate <=> Nitrite. Nitrite + Acceptor + H2O <=> Nitrate + Reduced acceptor (R00798, EC 1.7.99.-). Catalysed by nitrate reductase / nitrite oxidoreductase, alpha subunit: narZ (Y013_01360); nitrate reductase / nitrite oxidoreductase, beta subunit: narY (Y013_01365); nitrate reductase gamma subunit: Y013_01375. Alternatively: Nitrate + Hydroquinone <=> Nitrite + Quinone + H2O (R09497, EC 1.7.5.1). Catalysed by nitrate reductase / nitrite oxidoreductase, alpha subunit: narZ; nitrate reductase / nitrite oxidoreductase, beta subunit: narY; nitrate reductase gamma subunit: Y013_01375.
2. Nitrite <=> Ammonia. Ammonia + 3 NAD+ + 2 H2O <=> Nitrite + 3 NADH + 3 H+ (R00787, EC 1.7.1.15). Catalysed by nitrite reductase (NADH) large subunit: Y013_07415; nitrite reductase (NADH) small subunit: Y013_07410.

## Pyruvate oxidation, pyruvate => acetyl-CoA (module M00307, complete in this genome)
1. Pyruvate + Thiamin diphosphate => 2-(alpha-Hydroxyethyl)thiamine diphosphate. Pyruvate + Thiamin diphosphate <=> 2-(alpha-Hydroxyethyl)thiamine diphosphate + CO2 (R00014, EC 1.2.4.1, 2.2.1.6). Catalysed by pyruvate dehydrogenase E1 component: Y013_06210; acetolactate synthase I/II/III large subunit: Y013_06735; acetolactate synthase I/III small subunit: Y013_06730.
2. 2-(alpha-Hydroxyethyl)thiamine diphosphate + Enzyme N6-(lipoyl)lysine <=> [Dihydrolipoyllysine-residue acetyltransferase] S-acetyldihydrolipoyllysine + Thiamin diphosphate (R03270, EC 1.2.4.1). Catalysed by pyruvate dehydrogenase E1 component: Y013_06210.
3. [Dihydrolipoyllysine-residue acetyltransferase] S-acetyldihydrolipoyllysine => Acetyl-CoA + Enzyme N6-(dihydrolipoyl)lysine. Acetyl-CoA + Enzyme N6-(dihydrolipoyl)lysine <=> CoA + [Dihydrolipoyllysine-residue acetyltransferase] S-acetyldihydrolipoyllysine (R02569, EC 2.3.1.12). Catalysed by pyruvate dehydrogenase E2 component (dihydrolipoyllysine-residue acetyltransferase): Y013_06045, Y013_12635.
* Alternative to steps 1-3: Pyruvate <=> Acetyl-CoA. Pyruvate + CoA + NAD+ <=> Acetyl-CoA + CO2 + NADH + H+ (R00209, EC 1.2.1.104). Catalysed by pyruvate dehydrogenase E1 component: Y013_06210; dihydrolipoyl dehydrogenase: Y013_09850, Y013_12640, Y013_13970; pyruvate dehydrogenase E2 component (dihydrolipoyllysine-residue acetyltransferase): Y013_06045, Y013_12635. Alternatively: 2 Reduced ferredoxin + Acetyl-CoA + CO2 + 2 H+ <=> 2 Oxidized ferredoxin + Pyruvate + CoA (R01196, EC 1.2.7.11). Catalysed by 2-oxoglutarate/2-oxoacid ferredoxin oxidoreductase subunit alpha: Y013_11835; 2-oxoglutarate/2-oxoacid ferredoxin oxidoreductase subunit beta: Y013_11830.
4. Enzyme N6-(dihydrolipoyl)lysine <=> Enzyme N6-(lipoyl)lysine. Reaction R07618 (Y013_09850, Y013_12640, Y013_13970), as in step 6 of module M00009.

## Phosphatidylethanolamine (PE) biosynthesis, PA => PS => PE (module M00093, complete in this genome)
1. Phosphatidate <=> CDP-diacylglycerol. CTP + Phosphatidate <=> Diphosphate + CDP-diacylglycerol (R01799, EC 2.7.7.41). Catalysed by phosphatidate cytidylyltransferase: Y013_01135.
2. CDP-diacylglycerol <=> Phosphatidylserine. CDP-diacylglycerol + L-Serine <=> CMP + Phosphatidylserine (R01800, EC 2.7.8.8). Catalysed by CDP-diacylglycerol---serine O-phosphatidyltransferase: Y013_10010, Y013_14130.
3. Phosphatidylserine <=> Phosphatidylethanolamine. Phosphatidylserine <=> Phosphatidylethanolamine + CO2 (R02055, EC 4.1.1.65). Catalysed by phosphatidylserine decarboxylase: Y013_10005, Y013_14125.

## Arginine biosynthesis, ornithine => arginine (module M00844, complete in this genome)
1. Carbamoyl phosphate + L-Ornithine <=> L-Citrulline. Carbamoyl phosphate + L-Ornithine <=> Orthophosphate + L-Citrulline (R01398, EC 2.1.3.3). Catalysed by ornithine carbamoyltransferase: Y013_04725.
2. L-Citrulline + L-Aspartate <=> N-(L-Arginino)succinate. ATP + L-Citrulline + L-Aspartate <=> AMP + Diphosphate + N-(L-Arginino)succinate (R01954, EC 6.3.4.5). Catalysed by argininosuccinate synthase: Y013_04715.
3. N-(L-Arginino)succinate <=> L-Arginine + Fumarate. N-(L-Arginino)succinate <=> Fumarate + L-Arginine (R01086, EC 4.3.2.1). Catalysed by argininosuccinate lyase: Y013_04710.

## GDP-Man biosynthesis, Fru-6P => GDP-Man (module M01000, complete in this genome)
1. D-Fructose 6-phosphate <=> D-Mannose 6-phosphate. D-Mannose 6-phosphate <=> D-Fructose 6-phosphate (R00772, EC 5.3.1.8). Catalysed by mannose-6-phosphate isomerase: Y013_07625.
2. D-Mannose 6-phosphate <=> D-Mannose 1-phosphate (R01818, EC 5.4.2.8). Catalysed by phosphomannomutase: manB (Y013_07635), Y013_07955.
3. D-Mannose 1-phosphate <=> GDP-mannose. GTP + D-Mannose 1-phosphate <=> Diphosphate + GDP-mannose (R00885, EC 2.7.7.13). Catalysed by mannose-1-phosphate guanylyltransferase: Y013_07675.

## Cysteine biosynthesis, serine => cysteine (module M00021, complete in this genome)
1. L-Serine <=> O-Acetyl-L-serine. L-Serine + Acetyl-CoA <=> O-Acetyl-L-serine + CoA (R00586, EC 2.3.1.30). Catalysed by serine O-acetyltransferase: Y013_11585.
2. O-Acetyl-L-serine + Hydrogen sulfide <=> L-Cysteine. O-Acetyl-L-serine + Hydrogen sulfide <=> L-Cysteine + Acetate (R00897, EC 2.5.1.47). Catalysed by cysteine synthase: Y013_11590.

## UDP-Gal biosynthesis, Gal => UDP-Gal (module M00554, complete in this genome)
1. alpha-D-Galactose <=> alpha-D-Galactose 1-phosphate. ATP + alpha-D-Galactose <=> ADP + alpha-D-Galactose 1-phosphate (R01092, EC 2.7.1.6). Catalysed by galactokinase: Y013_10640, Y013_14760.
2. alpha-D-Galactose 1-phosphate <=> UDP-alpha-D-galactose. UDP-glucose + alpha-D-Galactose 1-phosphate <=> D-Glucose 1-phosphate + UDP-alpha-D-galactose (R00955, EC 2.7.7.12). Catalysed by UDPglucose--hexose-1-phosphate uridylyltransferase: Y013_10645, Y013_14765.

## Phosphate acetyltransferase-acetate kinase pathway, acetyl-CoA => acetate (module M00579, complete in this genome)
1. Acetyl-CoA <=> Acetyl phosphate. Acetyl-CoA + Orthophosphate <=> CoA + Acetyl phosphate (R00230, EC 2.3.1.8). Catalysed by phosphate acetyltransferase: Y013_10165, Y013_14285.
2. Acetyl phosphate <=> Acetate. ATP + Acetate <=> ADP + Acetyl phosphate (R00315, EC 2.7.2.1). Catalysed by acetate kinase: Y013_10160, Y013_14280.

## Proline degradation, proline => glutamate (module M00970, complete in this genome)
1. L-Proline <=> (S)-1-Pyrroline-5-carboxylate. L-Proline + Quinone <=> (S)-1-Pyrroline-5-carboxylate + Hydroquinone (R01253, EC 1.5.5.2). Catalysed by proline dehydrogenase: Y013_25125; RHH-type transcriptional regulator, proline utilization regulon repressor / proline dehydrogenase / delta 1-pyrroline-5-carboxylate dehydrogenase: Y013_11400, Y013_15520.
2. (S)-1-Pyrroline-5-carboxylate <=> L-Glutamate 5-semialdehyde. L-Glutamate 5-semialdehyde <=> (S)-1-Pyrroline-5-carboxylate + H2O (R03314). Non-enzymatic.
3. L-Glutamate 5-semialdehyde <=> L-Glutamate. L-Glutamate 5-semialdehyde + NADP+ + H2O <=> L-Glutamate + NADPH + H+ (R13148, EC 1.2.1.88). Catalysed by 1-pyrroline-5-carboxylate dehydrogenase: Y013_25120; RHH-type transcriptional regulator, proline utilization regulon repressor / proline dehydrogenase / delta 1-pyrroline-5-carboxylate dehydrogenase: Y013_11400, Y013_15520.

## UDP-Galf biosynthesis, UDP-Glc => UDP-Galf (module M01004, complete in this genome)
1. UDP-glucose <=> UDP-alpha-D-galactose (R00291, EC 5.1.3.2). Catalysed by UDP-glucose 4-epimerase: Y013_01700, Y013_09385, Y013_21650.
2. UDP-alpha-D-galactose <=> UDP-alpha-D-galactofuranose (R00505, EC 5.4.99.9). Catalysed by UDP-galactopyranose mutase: Y013_17410.

## Meromycolic acid biosynthesis, initiation and elongation FAS II (KasA and KasB) (module M00886, partly present)
1. Acetyl-CoA <=> Malonyl-CoA. Reaction R00742 (Y013_07495, Y013_07795, Y013_06235), as in step 1 of module M00885.
2. Malonyl-CoA + Acyl-carrier protein <=> Malonyl-[acyl-carrier protein]. Reaction R01626 (Y013_06220, Y013_00225), as in step 2 of module M00885.
3. Long-chain acyl-CoA + Malonyl-[acyl-carrier protein] => Long-chain 3-oxoacyl-[acyl-carrier protein]. Reaction R13257 (Y013_11460), as in step 3 of module M00885.
4. From the product of step 2: Long-chain acyl-[acyl-carrier protein] + Malonyl-[acyl-carrier protein] => Long-chain 3-oxoacyl-[acyl-carrier protein]. Reaction R13258 (Y013_06230), as in step 4 of module M00885.
5. Long-chain 3-oxoacyl-[acyl-carrier protein] => Long-chain (3R)-3-hydroxyacyl-[acyl-carrier protein]. Reaction R13259 (Y013_02750), as in step 5 of module M00885.
6. Long-chain (3R)-3-hydroxyacyl-[acyl-carrier protein] => Long-chain trans-2-enoyl-[acyl-carrier protein]. Reaction R13260 (Y013_09115, Y013_09110), as in step 6 of module M00885.
7. Long-chain trans-2-enoyl-[acyl-carrier protein] => Long-chain acyl-[acyl-carrier protein]. Reaction R13261 (Y013_02755), as in step 7 of module M00885.
8. From the product of step 2: Very-long-chain acyl-[acyl-carrier protein] + Malonyl-[acyl-carrier protein] => Very-long-chain 3-oxoacyl-[acyl-carrier protein]. Reaction R13262 (Y013_06230), as in step 8 of module M00885.
9. Very-long-chain 3-oxoacyl-[acyl-carrier protein] => Very-long-chain (3R)-3-hydroxyacyl-[acyl-carrier protein]. Reaction R13263 (Y013_02750), as in step 9 of module M00885.
10. Very-long-chain (3R)-3-hydroxyacyl-[acyl-carrier protein] => Very-long-chain trans-2-enoyl-[acyl-carrier protein]. Reaction R13264 (Y013_09115, Y013_09110), as in step 10 of module M00885.
11. Very-long-chain trans-2-enoyl-[acyl-carrier protein] => Very-long-chain acyl-[acyl-carrier protein]. Reaction R13265 (Y013_02755), as in step 11 of module M00885.
12. From the product of step 2: Ultra-long-chain mono-unsaturated acyl-[acyl-carrier protein] + Malonyl-[acyl-carrier protein] <=> Ultra-long-chain mono-unsaturated 3-oxo-fatty acyl-[acyl-carrier protein]. Reaction R13266 (Y013_06230), as in step 12 of module M00885.
13. Ultra-long-chain mono-unsaturated 3-oxo-fatty acyl-[acyl-carrier protein] <=> Ultra-long-chain mono-unsaturated (3R)-3-hydroxyacyl-[acyl-carrier protein]. Reaction R13267 (Y013_02750), as in step 13 of module M00885.
14. Ultra-long-chain mono-unsaturated (3R)-3-hydroxyacyl-[acyl-carrier protein] <=> Ultra-long-chain mono-unsaturated trans-2-enoyl-[acyl-carrier protein]. Reaction R13268 (Y013_09115, Y013_09110), as in step 14 of module M00885.
15. Ultra-long-chain mono-unsaturated trans-2-enoyl-[acyl-carrier protein] <=> Ultra-long-chain mono-unsaturated acyl-[acyl-carrier protein]. Reaction R13269 (Y013_02755), as in step 15 of module M00885.
16. From the product of step 2: Ultra-long-chain di-unsaturated acyl-[acyl-carrier protein] + Malonyl-[acyl-carrier protein] <=> Ultra-long-chain di-unsaturated 3-oxo-fatty acyl-[acyl-carrier protein]. Reaction R13270. No gene is listed for this step.
17. Ultra-long-chain di-unsaturated 3-oxo-fatty acyl-[acyl-carrier protein] <=> Ultra-long-chain di-unsaturated (3R)-3-hydroxyacyl-[acyl-carrier protein]. Ultra-long-chain di-unsaturated (3R)-3-hydroxyacyl-[acyl-carrier protein] + NADP+ <=> Ultra-long-chain di-unsaturated 3-oxo-fatty acyl-[acyl-carrier protein] + NADPH + H+ (R13271, EC 1.1.1.-). Catalysed by meromycolic acid 3-oxoacyl-[acyl-carrier protein] reductase: Y013_02750.
18. Ultra-long-chain di-unsaturated (3R)-3-hydroxyacyl-[acyl-carrier protein] <=> Ultra-long-chain di-unsaturated trans-2-enoyl-[acyl-carrier protein]. Ultra-long-chain di-unsaturated (3R)-3-hydroxyacyl-[acyl-carrier protein] <=> Ultra-long-chain di-unsaturated trans-2-enoyl-[acyl-carrier protein] + H2O (R13272, EC 4.2.1.-). Catalysed by meromycolic acid (3R)-3-hydroxyacyl-[acyl-carrier protein] dehydratase HadB: Y013_09110.
19. Ultra-long-chain di-unsaturated trans-2-enoyl-[acyl-carrier protein] <=> Ultra-long-chain di-unsaturated acyl-[acyl-carrier protein]. Ultra-long-chain di-unsaturated acyl-[acyl-carrier protein] + NAD+ <=> Ultra-long-chain di-unsaturated trans-2-enoyl-[acyl-carrier protein] + NADH + H+ (R13273, EC 1.3.1.118). Catalysed by meromycolic acid enoyl-[acyl-carrier protein] reductase: Y013_02755.

## Reductive citrate cycle (Arnon-Buchanan cycle) (module M00173, partly present)
1. Acetyl-CoA <=> Pyruvate. Reaction R01196 (Y013_11835, Y013_11830), as in the alternative to steps 1-3 of module M00307.
2. Pyruvate <=> Phosphoenolpyruvate. ATP + Pyruvate + H2O <=> AMP + Phosphoenolpyruvate + Orthophosphate (R00199, EC 2.7.9.2). Catalysed by pyruvate, water dikinase: Y013_05160.
3. Phosphoenolpyruvate <=> Oxaloacetate. Orthophosphate + Oxaloacetate <=> H2O + Phosphoenolpyruvate + CO2 (R00345, EC 4.1.1.31). Catalysed by phosphoenolpyruvate carboxylase: Y013_02560.
* Alternative to steps 2-3: Pyruvate <=> Oxaloacetate. ATP + Pyruvate + HCO3- <=> ADP + Orthophosphate + Oxaloacetate (R00344, EC 6.4.1.1). Catalysed by pyruvate carboxylase: Y013_00905.
4. Oxaloacetate <=> (S)-Malate. Reaction R00342. No gene is listed for this step.
5. (S)-Malate <=> Fumarate. Reaction R01082 (Y013_22700, Y013_21900), as in step 9 of module M00009.
6. Fumarate <=> Succinate. Reaction R02164 (sdhA, Y013_08020, Y013_05555, Y013_08025, Y013_08010, Y013_08015), as in step 8 of module M00009.
7. Succinate <=> Succinyl-CoA. Reaction R00405 (Y013_21145, Y013_21140), as in step 7 of module M00009.
8. Succinyl-CoA <=> 2-Oxoglutarate. Reaction R01197 (Y013_11835, Y013_11830), as in the alternative to steps 4-5 of module M00009.
9. 2-Oxoglutarate <=> Isocitrate. Reaction R00267 (Y013_03200, Y013_08055), as in step 3 of module M00009.
10. Isocitrate <=> cis-Aconitate. Reaction R01900 (Y013_02720, Y013_23605), as in step 2 of module M00009.
11. cis-Aconitate <=> Citrate. Reaction R01325 (Y013_02720, Y013_23605), as in step 2 of module M00009.
12. Citrate <=> (3S)-Citryl-CoA. Reaction R01322. No gene is listed for this step.
13. (3S)-Citryl-CoA <=> Oxaloacetate + Acetyl-CoA. Reaction R00354. No gene is listed for this step.

## Cobalamin biosynthesis, aerobic, uroporphyrinogen III => precorrin 2 => cobyrinate a,c-diamide (module M00925, partly present)
1. Uroporphyrinogen III <=> Precorrin 2. Reaction R03194 (Y013_01230, Y013_09350), as in step 6 of module M00846.
2. Precorrin 2 <=> Precorrin 3A. S-Adenosyl-L-methionine + Precorrin 2 <=> S-Adenosyl-L-homocysteine + Precorrin 3A + H+ (R03948, EC 2.1.1.130). Catalysed by precorrin-2 C20-methyltransferase / precorrin-3B C17-methyltransferase: Y013_10505, Y013_14625.
3. Precorrin 3A <=> Precorrin 3B. Precorrin 3A + Oxygen + NADH + H+ <=> Precorrin 3B + NAD+ + H2O (R05217, EC 1.14.13.83). Catalysed by precorrin-3B synthase: Y013_04170, Y013_10495, Y013_14615.
4. Precorrin 3B <=> Precorrin 4. S-Adenosyl-L-methionine + Precorrin 3B <=> S-Adenosyl-L-homocysteine + Precorrin 4 (R05180, EC 2.1.1.131). Catalysed by precorrin-2 C20-methyltransferase / precorrin-3B C17-methyltransferase: Y013_10505, Y013_14625.
5. Precorrin 4 <=> Precorrin 5. S-Adenosyl-L-methionine + Precorrin 4 <=> S-Adenosyl-L-homocysteine + Precorrin 5 (R05181, EC 2.1.1.133). Catalysed by precorrin-4/cobalt-precorrin-4 C11-methyltransferase: Y013_10510, Y013_14630.
6. Precorrin 5 <=> Precorrin 6X. Precorrin 6X + Acetate + S-Adenosyl-L-homocysteine <=> Precorrin 5 + S-Adenosyl-L-methionine + H2O (R05219, EC 2.1.1.152). Catalysed by precorrin-6A synthase: Y013_10485, Y013_14605.
7. Precorrin 6X <=> Precorrin 6Y. Precorrin 6Y + NADP+ <=> Precorrin 6X + NADPH + H+ (R05150, EC 1.3.1.54). Catalysed by precorrin-6A/cobalt-precorrin-6A reductase: Y013_10555, Y013_14675.
8. Precorrin 6Y <=> Precorrin 8X. 2 S-Adenosyl-L-methionine + Precorrin 6Y <=> 2 S-Adenosyl-L-homocysteine + Precorrin 8X + CO2 (R05149, EC 2.1.1.132). Catalysed by precorrin-6B C5,15-methyltransferase / cobalt-precorrin-6B C5,C15-methyltransferase: Y013_10515, Y013_14635.
9. Precorrin 8X <=> Hydrogenobyrinate (R05177, EC 5.4.99.61). Catalysed by precorrin-8X/cobalt-precorrin-8 methylmutase: cobH (Y013_10500), cobH (Y013_14620).
10. Hydrogenobyrinate <=> Hydrogenobyrinate a,c diamide. Hydrogenobyrinate + 2 L-Glutamine + 2 ATP + 2 H2O <=> Hydrogenobyrinate a,c diamide + 2 Orthophosphate + 2 L-Glutamate + 2 ADP (R05224, EC 6.3.5.9). Catalysed by cobyrinic acid a,c-diamide synthase: Y013_10530, Y013_14650.
11. Hydrogenobyrinate a,c diamide <=> Cob(II)yrinate a,c diamide. Hydrogenobyrinate a,c diamide + Cobalt ion + ATP + H2O <=> Cob(II)yrinate a,c diamide + Orthophosphate + ADP + H+ (R05227, EC 6.6.1.2). Catalysed by cobaltochelatase CobN: cobN (Y013_10490), cobN (Y013_14610).

## Heme biosynthesis, plants and bacteria, glutamate => heme (module M00121, partly present)
1. L-Glutamate <=> L-Glutamyl-tRNA(Glu). tRNA(Glu) + L-Glutamate + ATP <=> L-Glutamyl-tRNA(Glu) + Diphosphate + AMP (R05578, EC 6.1.1.17). Catalysed by glutamyl-tRNA synthetase: Y013_06695, Y013_17985.
2. L-Glutamyl-tRNA(Glu) <=> (S)-4-Amino-5-oxopentanoate. Reaction R04109 (Y013_09360), as in step 1 of module M00926.
3. (S)-4-Amino-5-oxopentanoate <=> 5-Aminolevulinate. Reaction R02272 (Y013_09320), as in step 2 of module M00926.
4. 5-Aminolevulinate <=> Porphobilinogen. Reaction R00036 (Y013_09345), as in step 3 of module M00926.
5. Porphobilinogen <=> Hydroxymethylbilane. Reaction R00084 (Y013_09355), as in step 4 of module M00926.
6. Hydroxymethylbilane <=> Uroporphyrinogen III. Reaction R03165 (Y013_07405, Y013_09350), as in step 5 of module M00926.
7. Uroporphyrinogen III <=> Coproporphyrinogen III. Reaction R03197 (Y013_01945), as in step 6 of module M00926.
8. Coproporphyrinogen III <=> Protoporphyrinogen IX. Reaction R03220 or R06895. No gene is listed for this step.
9. Protoporphyrinogen IX <=> Protoporphyrin. Protoporphyrinogen IX + 3 Oxygen <=> Protoporphyrin + 3 Hydrogen peroxide (R03222, EC 1.3.3.4). Catalysed by protoporphyrinogen/coproporphyrinogen III oxidase: Y013_01950. Alternatively: Protoporphyrinogen IX + 3 Quinone <=> Protoporphyrin + 3 Hydroquinone (R09489, EC 1.3.5.3). Catalysed by menaquinone-dependent protoporphyrinogen oxidase: Y013_05150, Y013_20215.
10. Protoporphyrin <=> Heme. Protoporphyrin + Fe2+ <=> Heme + 2 H+ (R00310, EC 4.98.1.1). Catalysed by protoporphyrin/coproporphyrin ferrochelatase: Y013_02760.

## Catechol meta-cleavage, catechol => acetyl-CoA / 4-methylcatechol => propanoyl-CoA (module M00569, partly present)
1. Catechol <=> 2-Hydroxymuconate semialdehyde. Reaction R00816. No gene is listed for this step.
2. 2-Hydroxymuconate semialdehyde <=> 2-Hydroxymuconate. 2-Hydroxymuconate semialdehyde + NAD+ + H2O <=> 2-Hydroxymuconate + NADH + H+ (R02762, EC 1.2.1.85). Catalysed by aminomuconate-semialdehyde/2-hydroxymuconate-6-semialdehyde dehydrogenase: Y013_12510.
3. 2-Hydroxymuconate <=> gamma-Oxalocrotonate (R03966, EC 5.3.2.6). Catalysed by 4-oxalocrotonate tautomerase: Y013_05355.
4. gamma-Oxalocrotonate <=> 2-Hydroxy-2,4-pentadienoate. gamma-Oxalocrotonate <=> 2-Hydroxy-2,4-pentadienoate + CO2 (R02602, EC 4.1.1.77). Catalysed by 2-oxo-3-hexenedioate decarboxylase: Y013_12560.
5. 2-Hydroxy-2,4-pentadienoate <=> 4-Hydroxy-2-oxopentanoate. 2-Hydroxy-2,4-pentadienoate + H2O <=> 4-Hydroxy-2-oxopentanoate (R02601, EC 4.2.1.80). Catalysed by 2-keto-4-pentenoate hydratase: Y013_12565, Y013_15615.
6. 4-Hydroxy-2-oxopentanoate <=> Pyruvate + Acetaldehyde. Acetaldehyde + Pyruvate <=> 4-Hydroxy-2-oxopentanoate (R00750, EC 4.1.3.39). Catalysed by 4-hydroxy 2-oxovalerate aldolase: Y013_12505, Y013_15605.
7. Acetaldehyde <=> Acetyl-CoA. Acetaldehyde + CoA + NAD+ <=> Acetyl-CoA + NADH + H+ (R00228, EC 1.2.1.10). Catalysed by acetaldehyde dehydrogenase: Y013_12500, Y013_15610.
8. New starting compound: 4-Methylcatechol <=> 2-Hydroxy-5-methyl-cis,cis-muconic semialdehyde. Reaction R05295. No gene is listed for this step.
9. 2-Hydroxy-5-methyl-cis,cis-muconic semialdehyde <=> 2-Hydroxy-5-methyl-cis,cis-muconate. 2-Hydroxy-5-methyl-cis,cis-muconic semialdehyde + NAD+ + H2O <=> 2-Hydroxy-5-methyl-cis,cis-muconate + NADH + H+ (R05353, EC 1.2.1.85). Catalysed by aminomuconate-semialdehyde/2-hydroxymuconate-6-semialdehyde dehydrogenase: Y013_12510.
10. 2-Hydroxy-5-methyl-cis,cis-muconate <=> 2-Oxo-5-methyl-cis-muconate (R05389, EC 5.3.2.6). Catalysed by 4-oxalocrotonate tautomerase: Y013_05355.
11. 2-Oxo-5-methyl-cis-muconate <=> 2-Hydroxy-cis-hex-2,4-dienoate. 2-Oxo-5-methyl-cis-muconate <=> 2-Hydroxy-cis-hex-2,4-dienoate + CO2 (R05374, EC 4.1.1.77). Catalysed by 2-oxo-3-hexenedioate decarboxylase: Y013_12560.
12. 2-Hydroxy-cis-hex-2,4-dienoate <=> 4-Hydroxy-2-oxohexanoic acid. Reaction R05864. No gene is listed for this step.
13. 4-Hydroxy-2-oxohexanoic acid <=> Pyruvate + Propanal. Reaction R05298. No gene is listed for this step.
14. Propanal <=> Propanoyl-CoA. Reaction R09097. No gene is listed for this step.

## Riboflavin biosynthesis, plants and bacteria, GTP => riboflavin/FMN/FAD (module M00125, partly present)
1. GTP <=> 2,5-Diamino-6-(5-phospho-D-ribosylamino)pyrimidin-4(3H)-one. GTP + 4 H2O <=> Formate + 2,5-Diamino-6-(5-phospho-D-ribosylamino)pyrimidin-4(3H)-one + 2 Orthophosphate (R00425, EC 3.5.4.25). Catalysed by 3,4-dihydroxy 2-butanone 4-phosphate synthase / GTP cyclohydrolase II: Y013_02505.
2. 2,5-Diamino-6-(5-phospho-D-ribosylamino)pyrimidin-4(3H)-one <=> 5-Amino-6-(5'-phosphoribosylamino)uracil. 2,5-Diamino-6-(5-phospho-D-ribosylamino)pyrimidin-4(3H)-one + H2O <=> 5-Amino-6-(5'-phosphoribosylamino)uracil + Ammonia (R03459, EC 3.5.4.26). Catalysed by diaminohydroxyphosphoribosylaminopyrimidine deaminase / 5-amino-6-(5-phosphoribosylamino)uracil reductase: Y013_02495.
3. 5-Amino-6-(5'-phosphoribosylamino)uracil <=> 5-Amino-6-(5'-phospho-D-ribitylamino)uracil. 5-Amino-6-(5'-phospho-D-ribitylamino)uracil + NADP+ <=> 5-Amino-6-(5'-phosphoribosylamino)uracil + NADPH + H+ (R03458, EC 1.1.1.193). Catalysed by diaminohydroxyphosphoribosylaminopyrimidine deaminase / 5-amino-6-(5-phosphoribosylamino)uracil reductase: Y013_02495.
4. 5-Amino-6-(5'-phospho-D-ribitylamino)uracil <=> 5-Amino-6-(1-D-ribitylamino)uracil. Reaction R07280. No gene is listed for this step.
5. New starting compound: D-Ribulose 5-phosphate <=> L-3,4-Dihydroxybutan-2-one 4-phosphate. D-Ribulose 5-phosphate <=> L-3,4-Dihydroxybutan-2-one 4-phosphate + Formate (R07281, EC 4.1.99.12). Catalysed by 3,4-dihydroxy 2-butanone 4-phosphate synthase / GTP cyclohydrolase II: Y013_02505.
6. 5-Amino-6-(1-D-ribitylamino)uracil + L-3,4-Dihydroxybutan-2-one 4-phosphate <=> 6,7-Dimethyl-8-(D-ribityl)lumazine. 5-Amino-6-(1-D-ribitylamino)uracil + L-3,4-Dihydroxybutan-2-one 4-phosphate <=> 6,7-Dimethyl-8-(D-ribityl)lumazine + 2 H2O + Orthophosphate (R04457, EC 2.5.1.78). Catalysed by 6,7-dimethyl-8-ribityllumazine synthase: Y013_02510, Y013_04000.
7. 6,7-Dimethyl-8-(D-ribityl)lumazine <=> Riboflavin. 2 6,7-Dimethyl-8-(D-ribityl)lumazine <=> Riboflavin + 5-Amino-6-(1-D-ribitylamino)uracil (R00066, EC 2.5.1.9). Catalysed by riboflavin synthase: Y013_02500.
8. Riboflavin <=> FMN. ATP + Riboflavin <=> ADP + FMN (R00549, EC 2.7.1.26). Catalysed by riboflavin kinase / FMN adenylyltransferase: Y013_01340.
9. FMN <=> FAD. ATP + FMN <=> Diphosphate + FAD (R00161, EC 2.7.7.2). Catalysed by riboflavin kinase / FMN adenylyltransferase: Y013_01340.

## Leucine degradation, leucine => acetoacetate + acetyl-CoA (module M00036, partly present)
1. L-Leucine <=> 4-Methyl-2-oxopentanoate. L-Leucine + 2-Oxoglutarate <=> 4-Methyl-2-oxopentanoate + L-Glutamate (R01090, EC 2.6.1.42). Catalysed by branched-chain amino acid aminotransferase: Y013_06030.
2. 4-Methyl-2-oxopentanoate + Enzyme N6-(lipoyl)lysine => [Dihydrolipoyllysine-residue (2-methylpropanoyl)transferase] S-(3-methylbutanoyl)dihydrolipoyllysine. 4-Methyl-2-oxopentanoate + Thiamin diphosphate <=> 3-Methyl-1-hydroxybutyl-ThPP + CO2 (R07601, EC 1.2.4.4). Catalysed by 2-oxoisovalerate dehydrogenase E1 component subunit alpha: Y013_24380; 2-oxoisovalerate dehydrogenase E1 component subunit beta: Y013_24375; 2-oxoisovalerate dehydrogenase E1 component: Y013_11450. Then: 3-Methyl-1-hydroxybutyl-ThPP + Enzyme N6-(lipoyl)lysine <=> [Dihydrolipoyllysine-residue (2-methylpropanoyl)transferase] S-(3-methylbutanoyl)dihydrolipoyllysine + Thiamin diphosphate (R07602, EC 1.2.4.4). Catalysed by 2-oxoisovalerate dehydrogenase E1 component subunit alpha: Y013_24380; 2-oxoisovalerate dehydrogenase E1 component subunit beta: Y013_24375; 2-oxoisovalerate dehydrogenase E1 component: Y013_11450.
3. [Dihydrolipoyllysine-residue (2-methylpropanoyl)transferase] S-(3-methylbutanoyl)dihydrolipoyllysine <=> 3-Methylbutanoyl-CoA + Enzyme N6-(dihydrolipoyl)lysine. 3-Methylbutanoyl-CoA + Enzyme N6-(dihydrolipoyl)lysine <=> CoA + [Dihydrolipoyllysine-residue (2-methylpropanoyl)transferase] S-(3-methylbutanoyl)dihydrolipoyllysine (R04097, EC 2.3.1.168). Catalysed by 2-oxoisovalerate dehydrogenase E2 component (dihydrolipoyl transacylase): Y013_24370.
4. Enzyme N6-(dihydrolipoyl)lysine <=> Enzyme N6-(lipoyl)lysine. Reaction R07618 (Y013_09850, Y013_12640, Y013_13970), as in step 6 of module M00009.
5. From the product of step 3: 3-Methylbutanoyl-CoA <=> 3-Methylcrotonyl-CoA. 3-Methylbutanoyl-CoA + FAD <=> 3-Methylcrotonyl-CoA + FADH2 (R04095, EC 1.3.8.7). Catalysed by acyl-CoA dehydrogenase: Y013_03900, Y013_07275, Y013_08955, Y013_11905, Y013_11925, Y013_12395, Y013_12935, Y013_12940, Y013_13175, Y013_13440, Y013_16035, Y013_17320, Y013_20300.
6. 3-Methylcrotonyl-CoA <=> 3-Methylglutaconyl-CoA. ATP + 3-Methylcrotonyl-CoA + HCO3- <=> ADP + Orthophosphate + 3-Methylglutaconyl-CoA (R04138, EC 6.4.1.4). Catalysed by 3-methylcrotonyl-CoA carboxylase alpha subunit: Y013_15660; 3-methylcrotonyl-CoA carboxylase beta subunit: Y013_15665.
7. 3-Methylglutaconyl-CoA <=> (S)-3-Hydroxy-3-methylglutaryl-CoA. Reaction R02085. No gene is listed for this step.
8. (S)-3-Hydroxy-3-methylglutaryl-CoA <=> Acetoacetate. (S)-3-Hydroxy-3-methylglutaryl-CoA <=> Acetyl-CoA + Acetoacetate (R01360, EC 4.1.3.4). Catalysed by hydroxymethylglutaryl-CoA lyase: Y013_23280.

## Menaquinone biosynthesis, chorismate (+ polyprenyl-PP) => menaquinol (module M00116, partly present)
1. Chorismate <=> Isochorismate (R01717, EC 5.4.4.2). Catalysed by isochorismate synthase: Y013_11515, Y013_19765.
2. Isochorismate <=> 2-Succinyl-5-enolpyruvyl-6-hydroxy-3-cyclohexene-1-carboxylate. Isochorismate + 2-Oxoglutarate <=> 2-Succinyl-5-enolpyruvyl-6-hydroxy-3-cyclohexene-1-carboxylate + CO2 (R08165, EC 2.2.1.9). Catalysed by 2-succinyl-5-enolpyruvyl-6-hydroxy-3-cyclohexene-1-carboxylate synthase: Y013_09175.
3. 2-Succinyl-5-enolpyruvyl-6-hydroxy-3-cyclohexene-1-carboxylate <=> (1R,6R)-6-Hydroxy-2-succinylcyclohexa-2,4-diene-1-carboxylate. Reaction R08166. No gene is listed for this step.
4. (1R,6R)-6-Hydroxy-2-succinylcyclohexa-2,4-diene-1-carboxylate <=> 2-Succinylbenzoate. 2-Succinylbenzoate + H2O <=> (1R,6R)-6-Hydroxy-2-succinylcyclohexa-2,4-diene-1-carboxylate (R04031, EC 4.2.1.113). Catalysed by o-succinylbenzoate synthase: Y013_09195.
5. 2-Succinylbenzoate <=> 2-Succinylbenzoyl-CoA. ATP + 2-Succinylbenzoate + CoA <=> AMP + Diphosphate + 2-Succinylbenzoyl-CoA (R04030, EC 6.2.1.26). Catalysed by o-succinylbenzoate---CoA ligase: Y013_09240.
6. 2-Succinylbenzoyl-CoA <=> 1,4-Dihydroxy-2-naphthoyl-CoA. 2-Succinylbenzoyl-CoA <=> 1,4-Dihydroxy-2-naphthoyl-CoA + H2O (R07263, EC 4.1.3.36). Catalysed by naphthoate synthase: Y013_09205.
7. 1,4-Dihydroxy-2-naphthoyl-CoA <=> 1,4-Dihydroxy-2-naphthoate. 1,4-Dihydroxy-2-naphthoyl-CoA + H2O <=> 1,4-Dihydroxy-2-naphthoate + CoA (R07262, EC 3.1.2.28). Catalysed by 1,4-dihydroxy-2-naphthoyl-CoA hydrolase: Y013_04410, Y013_11080, Y013_15200.
8. 1,4-Dihydroxy-2-naphthoate + all-trans-Polyprenyl diphosphate <=> Demethylmenaquinol. all-trans-Polyprenyl diphosphate + 1,4-Dihydroxy-2-naphthoate <=> Demethylmenaquinol + Diphosphate + CO2 (R10757, EC 2.5.1.74). Catalysed by 1,4-dihydroxy-2-naphthoate polyprenyltransferase: Y013_09245.
9. Demethylmenaquinol <=> Menaquinol. Demethylmenaquinol + S-Adenosyl-L-methionine <=> Menaquinol + S-Adenosyl-L-homocysteine (R09736, EC 2.1.1.163). Catalysed by demethylmenaquinone methyltransferase / 2-methoxy-6-polyprenyl-1,4-benzoquinol methylase: Y013_09160.

## Tryptophan biosynthesis, chorismate => tryptophan (module M00023, partly present)
1. Chorismate <=> Anthranilate. Chorismate + Ammonia <=> Anthranilate + Pyruvate + H2O (R00985, EC 4.1.3.27). Catalysed by anthranilate synthase component I: Y013_05340. Alternatively: Chorismate + L-Glutamine <=> Anthranilate + Pyruvate + L-Glutamate (R00986, EC 4.1.3.27). Catalysed by anthranilate synthase component I: Y013_05340.
2. Anthranilate <=> N-(5-Phospho-D-ribosyl)anthranilate. N-(5-Phospho-D-ribosyl)anthranilate + Diphosphate <=> Anthranilate + 5-Phospho-alpha-D-ribose 1-diphosphate (R01073, EC 2.4.2.18). Catalysed by anthranilate phosphoribosyltransferase: Y013_05945.
3. N-(5-Phospho-D-ribosyl)anthranilate <=> 1-(2-Carboxyphenylamino)-1-deoxy-D-ribulose 5-phosphate (R03509, EC 5.3.1.24). Catalysed by phosphoribosylanthranilate isomerase: Y013_15880; phosphoribosyl isomerase A: Y013_05380.
4. 1-(2-Carboxyphenylamino)-1-deoxy-D-ribulose 5-phosphate <=> Indoleglycerol phosphate. 1-(2-Carboxyphenylamino)-1-deoxy-D-ribulose 5-phosphate <=> Indoleglycerol phosphate + CO2 + H2O (R03508, EC 4.1.1.48). Catalysed by indole-3-glycerol phosphate synthase: Y013_05330.
5. Indoleglycerol phosphate <=> L-Tryptophan. L-Serine + Indoleglycerol phosphate <=> L-Tryptophan + D-Glyceraldehyde 3-phosphate + H2O (R02722, EC 4.2.1.20). Catalysed by tryptophan synthase alpha chain: Y013_05320; tryptophan synthase beta chain: Y013_05325; tryptophan synthase beta chain: Y013_23200.

## De novo pyrimidine biosynthesis, glutamine (+ PRPP) => UMP (module M00051, partly present)
1. L-Glutamine <=> Carbamoyl phosphate. 2 ATP + L-Glutamine + HCO3- + H2O <=> 2 ADP + Orthophosphate + L-Glutamate + Carbamoyl phosphate (R00575, EC 6.3.5.5). Catalysed by carbamoyl-phosphate synthase large subunit: Y013_02395; carbamoyl-phosphate synthase small subunit: Y013_02390.
2. Carbamoyl phosphate <=> N-Carbamoyl-L-aspartate. Carbamoyl phosphate + L-Aspartate <=> Orthophosphate + N-Carbamoyl-L-aspartate (R01397, EC 2.1.3.2). Catalysed by aspartate carbamoyltransferase catalytic subunit: Y013_02370.
3. N-Carbamoyl-L-aspartate <=> (S)-Dihydroorotate. (S)-Dihydroorotate + H2O <=> N-Carbamoyl-L-aspartate (R01993, EC 3.5.2.3). Catalysed by dihydroorotase: pyrC (Y013_02375).
4. (S)-Dihydroorotate <=> Orotate. (S)-Dihydroorotate + Quinone <=> Orotate + Hydroquinone (R01868, EC 1.3.5.2). Catalysed by dihydroorotate dehydrogenase: Y013_02925.
5. Orotate + 5-Phospho-alpha-D-ribose 1-diphosphate <=> Orotidine 5'-phosphate. Orotidine 5'-phosphate + Diphosphate <=> Orotate + 5-Phospho-alpha-D-ribose 1-diphosphate (R01870, EC 2.4.2.10). Catalysed by orotate phosphoribosyltransferase: Y013_10650, Y013_14770.
6. Orotidine 5'-phosphate <=> UMP. Orotidine 5'-phosphate <=> UMP + CO2 (R00965, EC 4.1.1.23). Catalysed by orotidine-5'-phosphate decarboxylase: Y013_02400.

## Glyoxylate cycle (module M00012, partly present)
1. Acetyl-CoA + Oxaloacetate <=> Citrate. Reaction R00351 (Y013_20600, gltA), as in step 1 of module M00009.
2. Citrate <=> cis-Aconitate. Reaction R01325 (Y013_02720, Y013_23605), as in step 2 of module M00009.
3. cis-Aconitate <=> Isocitrate. Reaction R01900 (Y013_02720, Y013_23605), as in step 2 of module M00009.
4. Isocitrate <=> Glyoxylate. Isocitrate <=> Succinate + Glyoxylate (R00479, EC 4.1.3.1). Catalysed by isocitrate/methylisocitrate lyase: Y013_09760.
5. Acetyl-CoA + Glyoxylate <=> (S)-Malate. (S)-Malate + CoA <=> Acetyl-CoA + H2O + Glyoxylate (R00472, EC 2.3.3.9). Catalysed by malate synthase: Y013_04480. Alternatively: L-Malyl-CoA <=> Acetyl-CoA + Glyoxylate (R00473). No gene is listed for this reaction. Then: L-Malyl-CoA + H2O <=> (S)-Malate + CoA (R10612, EC 3.1.2.30). Catalysed by (3S)-malyl-CoA thioesterase: Y013_11815.
6. (S)-Malate <=> Oxaloacetate. Reaction R00342. No gene is listed for this step.

## F420 biosynthesis, archaea (module M00378, partly present)
1. 5-Amino-6-(1-D-ribitylamino)uracil <=> 5-Amino-5-(4-hydroxybenzyl)-6-(D-ribitylimino)-5,6-dihydrouracil. 5-Amino-6-(1-D-ribitylamino)uracil + L-Tyrosine + S-Adenosyl-L-methionine <=> 5-Amino-5-(4-hydroxybenzyl)-6-(D-ribitylimino)-5,6-dihydrouracil + Iminoglycine + L-Methionine + 5'-Deoxyadenosine (R12161, EC 2.5.1.147). Catalysed by FO synthase: fbiC (Y013_22830).
2. 5-Amino-5-(4-hydroxybenzyl)-6-(D-ribitylimino)-5,6-dihydrouracil <=> 7,8-Didemethyl-8-hydroxy-5-deazariboflavin. 5-Amino-5-(4-hydroxybenzyl)-6-(D-ribitylimino)-5,6-dihydrouracil + S-Adenosyl-L-methionine <=> 7,8-Didemethyl-8-hydroxy-5-deazariboflavin + Ammonia + L-Methionine + 5'-Deoxyadenosine (R12162, EC 4.3.1.32). Catalysed by FO synthase: fbiC.
3. New starting compound: (2S)-2-Phospholactate <=> (2S)-Lactyl-2-diphospho-5'-guanosine. (2S)-2-Phospholactate + GTP <=> (2S)-Lactyl-2-diphospho-5'-guanosine + Diphosphate (R09397, EC 2.7.7.68). Catalysed by 2-phospho-L-lactate/phosphoenolpyruvate guanylyltransferase: Y013_06640.
4. (2S)-Lactyl-2-diphospho-5'-guanosine + 7,8-Didemethyl-8-hydroxy-5-deazariboflavin <=> Coenzyme F420-0. 7,8-Didemethyl-8-hydroxy-5-deazariboflavin + (2S)-Lactyl-2-diphospho-5'-guanosine <=> Coenzyme F420-0 + GMP (R09398, EC 2.7.8.28). Catalysed by LPPG:FO 2-phospho-L-lactate transferase: Y013_07655.
